Thiamine metabolism in Bacillus cereus subsp. cytotoxis (strain NVH 391-98)
Subsystem of Path2Models BMID000000141238, a genome-scale metabolic model of Bacillus cereus subsp. cytotoxis (strain NVH 391-98). It holds 15 reactions and 18 genes.
The model assigns no subsystems; reactions are grouped by the KEGG pathway of their KEGG reaction, so a group may be only a fragment of its pathway. Arrows are two-way because the pipeline did not curate directions.

1. ATP:thiamine-diphosphate phosphotransferase (MNXR55955_i), EC 2.7.4.15, 2.7.6.2
   Thiamin triphosphate + ADP <=> ATP + Thiamine diphosphate  (intracellular)
   Genes: BCER98_RS12720

2. ATP:thiamine diphosphotransferase (MNXR59170_i), EC 2.7.6.2
   H(+) + AMP + Thiamine diphosphate <=> ATP + Thiamine  (intracellular)
   Genes: BCER98_RS12720

3. Thiamin hydrolase (MNXR59331_i), EC 3.5.99.2
   H2O + Thiamine <=> H(+) + 4-amino-5-hydroxymethyl-2-methylpyrimidine + 5-(2-hydroxyethyl)-4-methylthiazole  (intracellular)
   Genes: tenA or tenA

4. R03472 (MNXR15334_i)
   4-amino-5-hydroxymethyl-2-methylpyrimidine <=> 5-amino-1-(5-phosphonato-D-ribosyl)imidazol-3-ium  (intracellular)
   Genes: thiC

5. ATP:4-amino-5-hydroxymethyl-2-methylpyrimidine 5-phosphotransferase (MNXR2985_i), EC 2.7.1.49
   H(+) + ADP + 4-amino-2-methyl-5-phosphonatomethylpyrimidine(2-) <=> ATP + 4-amino-5-hydroxymethyl-2-methylpyrimidine  (intracellular)
   Genes: thiD or MetaCyc_GH2A_732_MONOMER

6. ATP:4-methyl-5-(2-hydroxyethyl)-thiazole 2-phosphotransferase (MNXR2946_i), EC 2.7.1.50
   H(+) + ADP + 4-methyl-5-(2-phosphonatooxyethyl)thiazole(2-) <=> ATP + 5-(2-hydroxyethyl)-4-methylthiazole  (intracellular)
   Genes: thiM or MetaCyc_GH2A_433_MONOMER

7. Thiamin-triphosphate phosphohydrolase (MNXR55944_i), EC 3.6.1.28
   Thiamin triphosphate + H2O <=> H(+) + Thiamine diphosphate + phosphate  (intracellular)
   Genes: BCER98_RS12720

8. ATP:thiamin-phosphate phosphotransferase (MNXR55959_i), EC 2.7.4.16
   ATP + thiamine(1+) monophosphate(2-) <=> ADP + Thiamine diphosphate  (intracellular)

9. glycine oxidase (MNXR17317_i), EC 1.4.3.19
   2-iminoacetate <=> glycine  (intracellular)
   Genes: thiO

10. L-cysteine:[ThiI] sulfurtransferase (MNXR48815_i), EC 2.8.1.7
   L-cysteine zwitterion + [Enzyme]-cysteine <=> L-alanine zwitterion + [Enzyme]-S-sulfanylcysteine  (intracellular)
   Genes: BCER98_RS15680 or BCER98_RS15875 or BCER98_RS16735 or sufS

11. R07461 (MNXR17315_i)
   [Enzyme]-S-sulfanylcysteine + C15813 <=> C15814  (intracellular)
   Genes: thiI

12. ATP:4-amino-2-methyl-5-phosphomethylpyrimidine phosphotransferase (MNXR55840_i), EC 2.7.4.7
   2-Methyl-4-amino-5-hydroxymethylpyrimidine diphosphate + ADP <=> ATP + 4-amino-2-methyl-5-phosphonatomethylpyrimidine(2-)  (intracellular)
   Genes: thiD or MetaCyc_GH2A_732_MONOMER

13. 2-methyl-4-amino-5-hydroxymethylpyrimidine-diphosphate:4-methyl-5-(2-phosphoethyl)-thiazole 2-methyl-4-aminopyridine-5-methenyltransferase (MNXR55960_i), EC 2.5.1.3
   H(+) + 2-Methyl-4-amino-5-hydroxymethylpyrimidine diphosphate + 4-methyl-5-(2-phosphonatooxyethyl)thiazole(2-) <=> diphosphate(3-) + thiamine(1+) monophosphate(2-)  (intracellular)
   Genes: thiE or MetaCyc_GH2A_434_MONOMER

14. 1-Deoxy-D-xylulose-5-phosphate pyruvate-lyase (carboxylating) (MNXR1819_i), EC 2.2.1.7
   H(+) + pyruvate + D-glyceraldehyde 3-phosphate <=> CO(2) + 1-deoxy-D-xylulose 5-phosphate(2-)  (intracellular)
   Genes: dxs or MetaCyc_GH2A_2978_MONOMER

15. 2-(2-carboxy-4-methylthiazol-5-yl)ethyl phosphate isomerase (MNXR19154_i), EC 5.3.99.10
   2-(2-carboxy-4-methylthiazol-5-yl)ethyl phosphate <=> (R,Z)- 2-(2-carboxy-4-methylthiazol-5(2H)-ylidene)ethyl phosphate  (intracellular)
   Genes: MetaCyc_GH2A_727_MONOMER

Genes: BCER98_RS12720, tenA, thiO, thiI, BCER98_RS15680, BCER98_RS15875, BCER98_RS16735, sufS, thiC, thiM, MetaCyc_GH2A_433_MONOMER, thiD, MetaCyc_GH2A_732_MONOMER, thiE, MetaCyc_GH2A_434_MONOMER, dxs, MetaCyc_GH2A_2978_MONOMER, MetaCyc_GH2A_727_MONOMER